One subsystem of AGORA2 Escherichia coli KTE188, a genome-scale metabolic model of Escherichia coli KTE188, version 2.01: 86 reactions and 79 genes.

- 2,3-cyclic UMP(1-) + H2O -> 3-UMP(2-) + H+ in the cytosol. 2,3-Cyclic UMP 3-nucleotidohydrolase (EC 3.1.4.16), encoded by A13M_RS23280.
- 2,3-Cyclic CMP + H2O -> 3-cmp + H+ in the cytosol. 2,3-Cyclic CMP 3-nucleotidohydrolase (EC 3.1.4.16), encoded by A13M_RS23280.
- 2,3-Cyclic AMP + H2O -> 3-AMP(2-) + H+ in the cytosol. 2,3-Cyclic AMP 3-nucleotidohydrolase (EC 3.1.4.16), encoded by A13M_RS23280.
- 2,3-Cyclic GMP + H2O -> 3-GMP + H+ in the cytosol. 2,3-Cyclic GMP 3-nucleotidohydrolase (EC 3.1.4.16), encoded by A13M_RS23280.
- AMP + ATP <-> 2 ADP in the cytosol. Adenylate Kinase (EC 2.7.4.3), encoded by 1181734.3.836_17.peg.
- AMP + GTP <-> ADP + GDP in the cytosol. Adentylate Kinase (GTP) (EC 2.7.4.10, 2.7.4.4), encoded by 1181734.3.836_17.peg.
- ATP -> 3,5-cyclic AMP(1-) + Diphosphate in the cytosol. Adenylate Cyclase (EC 4.6.1.1), encoded by (WP_000281692.1 or A13M_RS02005 or A13M_RS06320) or (A13M_RS02005 or WP_000281692.1 or A13M_RS06320).
- 3,5-cyclic AMP(1-) + H2O -> AMP + H+ in the cytosol. 3, 5-Cyclic-Nucleotide Phosphodiesterase (EC 3.1.4.17, 3.1.4.53), encoded by A13M_RS06435.
- ADPribose + H2O -> AMP + 2 H+ + alpha-D-Ribose 5-phosphate in the cytosol. ADPribose Diphosphatase (EC 3.6.1.13), encoded by WP_000917117.1 or A13M_RS06425.
- AMP + H2O -> Adenine + alpha-D-Ribose 5-phosphate in the cytosol. AMP nucleosidase (EC 3.2.2.4), encoded by WP_001060232.1 or A13M_RS12315.
- Adenine + H2O + H+ -> Hypoxanthine + Ammonium in the cytosol. adenine deaminase (EC 3.5.4.2), encoded by A13M_RS02635 or WP_001065677.1.
- H2O + Hypoxanthine + NAD+ -> H+ + NADH + Xanthine in the cytosol. hypoxanthine dehydrogenase (EC 1.17.1.4), encoded by A13M_RS07905 or A13M_RS07900 or A13M_RS07895.
- phosphate + xanthosine <-> alpha-D-Ribose 1-phosphate + Xanthine in the cytosol. Purine-Nucleoside Phosphorylase (Xanthosine) (EC 2.4.2.-, 2.4.2.1), encoded by A13M_RS22610 or A13M_RS09885 or (WP_000224879.1 or WP_000283878.1).
- Adenosine + phosphate <-> Adenine + alpha-D-Ribose 1-phosphate in the cytosol. Purine-Nucleoside Phosphorylase (Adenosine) (EC 2.4.2.1), encoded by A13M_RS22610 or A13M_RS09885 or (WP_000283878.1 or WP_000224879.1).
- P(1),P(4)-bis(5-adenosyl) tetraphosphate(4-) + H2O -> 2 ADP + 2 H+ in the cytosol. Ap4A hydrolase (EC 3.6.1.41), encoded by A13M_RS22265.
- H2O + adenosine 3,5-bismonophosphate(4-) -> AMP + phosphate in the cytosol. 3, 5-Bisphosphate Nucleotidase (EC 3.1.3.7, 3.1.3.97), encoded by A13M_RS23275.
- 3,5-Cyclic nucleotide + H2O <-> Nucleoside 5-phosphate in the cytosol. 3,5-Cyclic-nucleotide 5-nucleotidohydrolase, encoded by A13M_RS06435.
- ATP + Cytidine -> ADP + CMP + H+ in the cytosol. ATPcytidine 5-Phosphotransferase (EC 2.7.1.213, 2.7.1.48), encoded by A13M_RS11670 or WP_001295424.1 or (A13M_RS08240 or WP_000808349.1).
- Cytidine + GTP -> CMP + GDP + H+ in the cytosol. cytidine kinase (GTP) (EC 2.7.1.213, 2.7.1.48), encoded by A13M_RS11670 or WP_001295424.1 or (A13M_RS08240 or WP_000808349.1).
- ATP + CMP <-> ADP + CDP in the cytosol. Cytidylate Kinase (CMP) (EC 2.7.4.14, 2.7.4.25), encoded by WP_000125016.1 or A13M_RS18005.
- AMP + CTP <-> ADP + CDP in the cytosol. adenylate kinase (CTP), encoded by 1181734.3.836_17.peg.
- ATP + CDP <-> ADP + CTP in the cytosol. Nucleoside-Diphosphate Kinase (ATP:CDP) (EC 2.7.4.6), encoded by A13M_RS09415 or WP_000963841.1.
- CTP + H2O + H+ -> Ammonium + UTP in the cytosol. dCTP deaminase (EC 3.5.4.13), encoded by A13M_RS11675 or WP_001234777.1.
- ATP + Ammonium + UTP -> ADP + CTP + 2 H+ + phosphate in the cytosol. CTP Synthase (NH3) (EC 6.3.4.2), encoded by A13M_RS08345 or (A13M_RS05780 or WP_000207680.1).
- CTP + Reduced thioredoxin -> dCTP + H2O + Oxidized thioredoxin in the cytosol. ribonucleoside-triphosphate reductase (CTP) (EC 1.17.4.2), encoded by A13M_RS23175.
- AMP + dCTP <-> ADP + dCDP in the cytosol. adenylate kinase (dCTP), encoded by 1181734.3.836_17.peg.
- ATP + dCMP <-> ADP + dCDP in the cytosol. Cytidylate Kinase (dCMP) (EC 2.7.4.13, 2.7.4.14, 2.7.4.25), encoded by WP_000125016.1 or A13M_RS18005.
- ATP + dCDP <-> ADP + dCTP in the cytosol. Nucleoside-Diphosphate Kinase (ATP:dCDP) (EC 2.7.4.6), encoded by A13M_RS09415 or WP_000963841.1.
- dCTP + H2O + H+ -> dUTP + Ammonium in the cytosol. dCTP deaminase (EC 3.5.4.13), encoded by WP_001234777.1 or A13M_RS11675.
- AMP + dUTP <-> ADP + dUDP in the cytosol. adenylate kinase (dUTP), encoded by 1181734.3.836_17.peg.
- ATP + dUDP <-> ADP + dUTP in the cytosol. Nucleoside-Diphosphate Kinase (ATP:dUDP) (EC 2.7.4.6), encoded by A13M_RS09415 or WP_000963841.1.
- ATP + dUMP <-> ADP + dUDP in the cytosol. ATP:dUMP Phosphotransferase (EC 3.2.1.18), encoded by WP_001295237.1 or A13M_RS00315 or A13M_RS03300.
- Cytidine + UTP -> CMP + H+ + UDP in the cytosol. UTPcytidine 5-phosphotransferase (EC 2.7.1.48), encoded by A13M_RS11670 or WP_001295424.1 or (WP_000808349.1 or A13M_RS08240).
- ATP + UDP <-> ADP + UTP in the cytosol. Nucleoside-Diphosphate Kinase (ATP:UDP) (EC 2.7.4.6), encoded by 1181734.3.3034_16.peg.
- Reduced thioredoxin + UTP -> dUTP + H2O + Oxidized thioredoxin in the cytosol. ribonucleoside-triphosphate reductase (UTP) (EC 1.17.4.2), encoded by A13M_RS23175.
- AMP + UTP <-> ADP + UDP in the cytosol. Uridine triphosphate:AMP phosphotransferase (EC 2.7.4.10), encoded by 1181734.3.836_17.peg.
- CDP + Reduced thioredoxin -> dCDP + H2O + Oxidized thioredoxin in the cytosol. Ribonucleoside-Diphosphate Reductase (CDP) (EC 1.17.4.1), encoded by A13M_RS10870 or (A13M_RS08860 and A13M_RS08850 and A13M_RS08855) or A13M_RS10875.
- ATP + dGMP <-> ADP + dGDP in the cytosol. Deoxyguanylate Kinase (dGMP:ATP) (EC 2.7.4.12, 2.7.4.13, 2.7.4.8), encoded by (A13M_RS03300 or A13M_RS00315 or WP_001295237.1) or (WP_001295237.1 or A13M_RS00315 or A13M_RS03300).
- AMP + dGTP <-> ADP + dGDP in the cytosol. adenylate kinase (dGTP), encoded by 1181734.3.836_17.peg.
- ATP + dGDP <-> ADP + dGTP in the cytosol. Nucleoside-Diphosphate Kinase (ATP:dGDP) (EC 2.7.4.6), encoded by A13M_RS09415 or WP_000963841.1.
- dGTP + H2O -> Deoxyguanosine + triphosphate(5-) in the cytosol. Nucleoside triphosphate tripolyhydrolase (EC 3.1.5.1), encoded by WP_000057086.1 or WP_000271620.1.
- AMP + triphosphate(5-) <-> ADP + Diphosphate in the cytosol. adenylate kinase (Inorganic triphosphate) (EC 2.7.4.3), encoded by WP_001313630.1 or A13M_RS19845.
- ATP + Deoxyuridine -> ADP + dUMP + H+ in the cytosol. Deoxyuridine Kinase (ATP:Deoxyuridine) (EC 2.7.1.145, 2.7.1.21), encoded by (A13M_RS13090 or WP_000068076.1) or WP_001173653.1.
- dUMP + 5,10-Methylenetetrahydrofolate -> 7,8-Dihydrofolate + dTMP in the cytosol. Thymidylate Synthase (EC 2.1.1.45), encoded by 1181734.3.3332_20.peg.
- ATP + dTMP -> ADP + dTDP in the cytosol. DTMP Kinase (EC 2.7.4.12, 2.7.4.13, 2.7.4.9), encoded by WP_001257013.1 or A13M_RS16710.
- AMP + dTTP <-> ADP + dTDP in the cytosol. adenylate kinase (dTTP), encoded by 1181734.3.836_17.peg.
- ATP + dTDP <-> ADP + dTTP in the cytosol. Nucleoside-Diphosphate Kinase (ATP:dTDP) (EC 2.7.4.6), encoded by A13M_RS09415 or WP_000963841.1.
- Deoxyuridine + phosphate <-> 2-Deoxy-D-ribose 1-phosphate + uracil in the cytosol. Deoxyuridine Phosphorylase (EC 2.4.2.1, 2.4.2.2, 2.4.2.3, 2.4.2.4), encoded by A13M_RS22610 or (WP_000283878.1 or WP_000224879.1).
- Guanosine 3-diphosphate 5-triphosphate + H2O -> H+ + phosphate + Guanosine 3,5-bis(diphosphate) in the cytosol. guanosine-5-triphosphate,3-diphosphate diphosphatase (EC 3.6.1.40), encoded by WP_000535977.1 or A13M_RS02140.
- H2O + Guanosine 3,5-bis(diphosphate) -> GDP + Diphosphate in the cytosol. guanosine-3,5-bis(diphosphate) 3-diphosphatase (EC 3.1.7.2), encoded by A13M_RS08335 or A13M_RS03290.
- H2O + Inosine -> Hypoxanthine + D-ribose in the cytosol. Inosine hydrolase (EC 3.2.2.8), encoded by A13M_RS11230 or A13M_RS22375 or A13M_RS22380.
- ATP + GDP <-> ADP + GTP in the cytosol. Nucleoside-Diphosphate Kinase (ATP:GDP) (EC 2.7.4.6), encoded by A13M_RS09415 or WP_000963841.1.
- ATP + dIDP <-> ADP + dITP(4-) in the cytosol. Nucleoside-Diphosphate Kinase (ATP:DIDP) (EC 2.7.4.6), encoded by WP_000963841.1.
- ATP + Nucleoside phosphate <-> ADP + Nucleoside diphosphate in the cytosol. ATP:nucleoside-phosphate phosphotransferase, encoded by WP_001295237.1 or A13M_RS00315 or A13M_RS03300.
- dAMP(2-) + H2O -> 2-deoxyadenosine + phosphate in the cytosol. 5-Nucleotidase (dAMP) (EC 3.1.3.5, 3.1.3.89), encoded by A13M_RS19815 or A13M_RS01250 or A13M_RS01245 or A13M_RS01235.
- 2-deoxyadenosine + H2O + H+ -> Deoxyinosine + Ammonium in the cytosol. Deoxyadenosine Deaminase (EC 3.5.4.4), encoded by A13M_RS14530 or WP_000567511.1.
- AMP + H2O -> Adenosine + phosphate in the cytosol. 5-Nucleotidase (AMP) (EC 3.1.3.5), encoded by A13M_RS01245 or A13M_RS01235 or A13M_RS19815 or A13M_RS01250.
- Adenosine + ATP -> ADP + AMP + H+ in the cytosol. Adenosine Kinase (EC 2.7.1.20, 2.7.1.74), encoded by A13M_RS22005 or WP_001269525.1.
- dGMP + H2O -> Deoxyguanosine + phosphate in the cytosol. 5-Nucleotidase (dGMP) (EC 3.1.3.5, 3.1.3.89), encoded by A13M_RS01235 or A13M_RS01245 or A13M_RS01250 or A13M_RS19815.
- 3,5-cyclic GMP(1-) + H2O -> GMP + H+ in the cytosol. 3, 5-Cyclic-Nucleotide Phosphodiesterase (EC 3.1.4.17, 3.1.4.35), encoded by A13M_RS06435.
- ATP + GMP <-> ADP + GDP in the cytosol. Guanylate Kinase (GMP:ATP) (EC 2.7.4.8), encoded by (A13M_RS03300 or A13M_RS00315 or WP_001295237.1) or (WP_001295237.1 or A13M_RS00315 or A13M_RS03300).
- dATP + GMP <-> dADP + GDP in the cytosol. guanylate kinase (GMPdATP) (EC 2.7.4.8), encoded by WP_001295237.1 or A13M_RS00315 or A13M_RS03300.
- AMP + dATP <-> ADP + dADP in the cytosol. adenylate kinase (dATP), encoded by 1181734.3.836_17.peg.
- ATP + dADP <-> ADP + dATP in the cytosol. Nucleoside-Diphosphate Kinase (ATP:dADP) (EC 2.7.4.6), encoded by A13M_RS09415 or WP_000963841.1.
- ATP + dAMP(2-) <-> ADP + dADP in the cytosol. ATP:AMP Phosphotransferase Ec:2.7.4.11, encoded by A13M_RS19845 or WP_001313630.1.
- GMP + 2 H+ + NADPH -> IMP + NADP+ + Ammonium in the cytosol. GMP Reductase (EC 1.7.1.7), encoded by 1181734.3.363.peg.
- L-aspartate + GTP + IMP -> N6-(1,2-Dicarboxyethyl)-AMP + GDP + 2 H+ + phosphate in the cytosol. Adenylosuccinate Synthase (EC 6.3.4.4), encoded by 1181734.3.40.peg.
- H2O + IMP + NAD+ -> H+ + NADH + Xanthosine 5-phosphate in the cytosol. IMP Dehydrogenase (EC 1.1.1.205), encoded by 1181734.3.3020_19.peg.
- ATP + L-glutamine + H2O + Xanthosine 5-phosphate -> AMP + L-glutamate + GMP + 2 H+ + Diphosphate in the cytosol. GMP Synthase (EC 6.3.5.2), encoded by 1181734.3.3021_17.peg.
- GMP + H2O -> Guanosine + phosphate in the cytosol. 5-Nucleotidase (GMP) (EC 3.1.3.5), encoded by A13M_RS01250 or A13M_RS19815 or A13M_RS01235 or A13M_RS01245.
- Guanosine + H2O -> Guanine + D-ribose in the cytosol. Guanosine ribohydrolase (EC 3.2.2.1), encoded by A13M_RS22375 or A13M_RS11230 or A13M_RS22380.
- ATP + Guanosine -> ADP + GMP + H+ in the cytosol. guanosine kinase (EC 2.7.1.73), encoded by A13M_RS19830.
- Guanosine + H2O + H+ <-> Ammonium + xanthosine in the cytosol. Guanosine Aminohydrolase (EC 3.5.4.15), encoded by A13M_RS11890 or WP_000954906.1.
- H2O + xanthosine -> D-ribose + Xanthine in the cytosol. Xanthosine hydrolase (EC 3.2.2.8), encoded by A13M_RS22375 or A13M_RS11230 or A13M_RS22380.
- H2O + Xanthosine 5-phosphate -> phosphate + xanthosine in the cytosol. 5-Nucleotidase (XMP) (EC 3.1.3.5), encoded by A13M_RS19815 or A13M_RS01250 or A13M_RS01245 or A13M_RS01235.
- ADP + Reduced thioredoxin -> dADP + H2O + Oxidized thioredoxin in the cytosol. Ribonucleoside-Diphosphate Reductase (ADP) (EC 1.17.4.1), encoded by A13M_RS10870 or (A13M_RS08860 and A13M_RS08850 and A13M_RS08855) or A13M_RS10875.
- GDP + Reduced thioredoxin -> dGDP + H2O + Oxidized thioredoxin in the cytosol. Ribonucleoside-Diphosphate Reductase (GDP) (EC 1.17.4.1), encoded by A13M_RS10870 or (A13M_RS08855 and A13M_RS08860 and A13M_RS08850) or A13M_RS10875.
- Reduced thioredoxin + UDP -> dUDP + H2O + Oxidized thioredoxin in the cytosol. Ribonucleoside-Diphosphate Reductase (UDP) (EC 1.17.4.1), encoded by A13M_RS10870 or (A13M_RS08850 and A13M_RS08860 and A13M_RS08855) or A13M_RS10875.
- ATP + Reduced thioredoxin -> dATP + H2O + Oxidized thioredoxin in the cytosol. ribonucleoside-triphosphate reductase (ATP) (EC 1.17.4.2), encoded by A13M_RS23175.
- GTP + Reduced thioredoxin -> dGTP + H2O + Oxidized thioredoxin in the cytosol. ribonucleoside-triphosphate reductase (GTP) (EC 1.17.4.2), encoded by A13M_RS23175.
- ATP + H+ + sulfate -> 5-adenylyl sulfate(2-) + Diphosphate in the cytosol. Sulfate Adenylyltransferase (EC 2.7.7.4), encoded by 1181734.3.3234_9.peg or 1181734.3.3235_10.peg.
- 5-adenylyl sulfate(2-) + ATP -> ADP + H+ + Phosphoadenosine phosphosulfate in the cytosol. Adenylyl-Sulfate Kinase (EC 2.7.1.25), encoded by 1181734.3.3233.peg.
- ATP + Thymidine -> ADP + dTMP + H+ in the cytosol. Thymidine Kinase (ATP:Thymidine) (EC 2.7.1.145, 2.7.1.21), encoded by (WP_000068076.1 or A13M_RS13090) or WP_001173653.1.
- ATP + UMP <-> ADP + UDP in the cytosol. UMP Kinase (EC 2.7.4.14, 2.7.4.22, 2.7.4.4), encoded by (WP_001313630.1 or A13M_RS19845) or (WP_001295237.1 or A13M_RS03300 or A13M_RS00315).
- Cytidine + ITP(3-) -> CMP + H+ + IDP(3-) in the cytosol. ITPcytidine 5-phosphotransferase (EC 2.7.4.14), encoded by (WP_000125016.1 or A13M_RS18005) or (A13M_RS08240 or WP_000808349.1).
- ATP + IDP(3-) <-> ADP + ITP(3-) in the cytosol. Nucleoside-Diphosphate Kinase (ATP:IDP) (EC 2.7.4.6), encoded by A13M_RS09415 or WP_000963841.1.

Subsystem: Nucleotide interconversion